reductive acetyl coenzyme A pathway I (homoacetogenic bacteria) in Klebsiella oxytoca
Subsystem of Klebsiella_oxytoca_Metacyc (JunGeng/Microbiota-D3), a genome-scale metabolic model of Klebsiella oxytoca. It holds 4 reactions and 3 genes.

- formate + NADP+ <=> CO2 + NADPH in the system. NADP-dependent formate dehydrogenase (EC 1.17.1.10), encoded by WP_004851914.1.
- (-)CH2H4folate + NADH + H+ => 5-METHYL-THF-GLU-N + NAD+ in the system. 5,10-methylenetetrahydrofolate reductase;methylene tetrahydrofolate reductase (EC 1.5.1.20), encoded by WP_004856019.1.
- (-)CH2H4folate + NADP+ <=> 5-10-METHENYL-THF-GLU-N + NADPH in the system. NADP-dependent methylene tetrahydrofolate dehydrogenase;NADP+-dependent methylenetetrahydrofolate dehydrogenase;NADP-dependent methylenetetrahydrofolate dehydrogenase;5,10-methylenetetrahydrofolate:NADP+ oxidoreductase (EC 1.5.1.5), encoded by folD [WP_004099791.1].
- 5-10-METHENYL-THF-GLU-N + H2O <=> FORMYL-THF-GLU-N + H+ in the system. methenyl tetrahydrofolate cyclohydrolase;methenyltetrahydrofolate cyclohydrolase;5,10-methenyltetrahydrofolate 5-hydrolase (decyclizing);5,10-methenyl-tetrahydropteroyl-[gamma-Glu] 5-hydrolase (decyclizing) (EC 3.5.4.9), encoded by folD [WP_004099791.1].

Genes: WP_004851914.1, WP_004856019.1, folD